One subsystem of SRR9222483.asm1 (Gibbons-Lab/2021_microbiome_course_data), a genome-scale metabolic model of an organism or community that the file does not name: 20 reactions and 6 genes.
The model file names no subsystems; reactions are grouped by the subsystem or pathway that their identifiers have in BiGG, VMH, KEGG or MetaCyc, so a group may be only a fragment of its pathway.

1. DATP:cytidine 5'-phosphotransferase, EC 2.7.1.48
   Cytidine + DATP → CMP + DADP + H+  (cytosol)
   Genes: k141_147_3
   KEGG R01548; MetaNetX MNXR97172

2. DATP:uridine 5'-phosphotransferase, EC 2.7.1.48
   DATP + Uridine → DADP + H+ + UMP  (cytosol)
   Genes: k141_147_3
   KEGG R01549; MetaNetX MNXR97177

3. DCMP deaminase, EC 3.5.4.12
   DCMP + H2O + H+ → DUMP + Ammonium  (cytosol)
   Genes: k141_117_46
   Rhea 22924, 22925; KEGG R01663; MetaNetX MNXR97185

4. DGTP:cytidine 5'-phosphotransferase, EC 2.7.1.48
   Cytidine + DGTP → CMP + DGDP + H+  (cytosol)
   Genes: k141_147_3
   KEGG R02091; MetaNetX MNXR97326

5. DGTP:uridine 5'-phosphotransferase, EC 2.7.1.48
   DGTP + Uridine → DGDP + H+ + UMP  (cytosol)
   Genes: k141_147_3
   KEGG R01880; MetaNetX MNXR97351

6. Dihydropyrimidinase, EC 3.5.2.2
   5,6-dihydrouracil + H2O → N-Carbamoyl-beta-alanine + H+  (cytosol)
   Genes: k141_160_17
   Rhea 16121, 16122; KEGG R02269; MetaNetX MNXR97432

7. Beta-ureidopropionase, EC 3.5.1.6
   N-Carbamoyl-beta-alanine + H2O + 2 H+ → Beta-Alanine + CO2 + Ammonium  (cytosol)
   Genes: k141_86_29
   Rhea 11184, 11185; KEGG R00905; MetaNetX MNXR96347

8. DTTP:cytidine 5'-phosphotransferase, EC 2.7.1.48
   Cytidine + DTTP → CMP + DTDP + H+  (cytosol)
   Genes: k141_147_3
   KEGG R02096; MetaNetX MNXR97808

9. DTTP:uridine 5'-phosphotransferase, EC 2.7.1.48
   DTTP + Uridine → DTDP + H+ + UMP  (cytosol)
   Genes: k141_147_3
   KEGG R02097; MetaNetX MNXR97811

10. RNTR3_2
   CTP + Reduced FMN → DCTP + FMN C17H19N4O9P + H2O  (cytosol)
   Genes: k141_82_48

11. DCTP:cytidine 5'-phosphotransferase, EC 2.7.1.48
   Cytidine + DCTP → CMP + DCDP + H+  (cytosol)
   Genes: k141_147_3
   KEGG R02371; MetaNetX MNXR97200

12. DCTP:uridine 5'-phosphotransferase, EC 2.7.1.48
   DCTP + Uridine → DCDP + H+ + UMP  (cytosol)
   Genes: k141_147_3
   KEGG R02327; MetaNetX MNXR97206

13. RNTR4_2
   Reduced FMN + UTP → DUTP + FMN C17H19N4O9P + H2O  (cytosol)
   Genes: k141_82_48

14. DUTP:cytidine 5'-phosphotransferase, EC 2.7.1.48
   Cytidine + DUTP ⇌ CMP + DUDP + H+  (cytosol)
   Genes: k141_147_3
   KEGG R02372; MetaNetX MNXR97821

15. DUTP:uridine 5'-phosphotransferase, EC 2.7.1.48
   DUTP + Uridine → DUDP + H+ + UMP  (cytosol)
   Genes: k141_147_3
   KEGG R02332; MetaNetX MNXR97823

16. UTP:cytidine 5'-phosphotransferase, EC 2.7.1.48
   Cytidine + UTP → CMP + H+ + UDP  (cytosol)
   Genes: k141_147_3
   KEGG R00516; MetaNetX MNXR105173

17. UTP:uridine 5'-phosphotransferase, EC 2.7.1.48
   Uridine + UTP → H+ + UDP + UMP  (cytosol)
   Genes: k141_147_3
   KEGG R00967; MetaNetX MNXR105177

18. ITP:cytidine 5'-phosphotransferase, EC 2.7.1.48
   Cytidine + ITP → CMP + H+ + IDP  (cytosol)
   Genes: k141_147_3
   KEGG R00962; MetaNetX MNXR100885

19. Pyruvate kinase(5), EC 2.7.1.40
   H+ + IDP + Phosphoenolpyruvate → ITP + Pyruvate  (cytosol)
   Genes: k141_147_86
   KEGG R00724; MetaNetX MNXR103374

20. Uridine kinase (ITP:Uridine), EC 2.7.1.48
   ITP + Uridine → H+ + IDP + UMP  (cytosol)
   Genes: k141_147_3
   KEGG R00970; MetaNetX MNXR105164

Genes: k141_86_29, k141_147_3, k141_117_46, k141_160_17, k141_147_86, k141_82_48

Subsystem: Pyrimidine metabolism